# Nucleotide metabolism - Vibrio tarriae
KEGG pathway vti01232
Organism: Vibrio tarriae (Prokaryotes > Bacteria > other Gammaproteobacteria > Vibrio)
The steps and any description are KEGG's general ones. This genome's genes are matched to them by orthology.
Only part of this genome's gene assignments is listed here.
Class: Pathway map

## Deoxyribonucleotide biosynthesis, ADP/GDP/CDP/UDP => dATP/dGTP/dCTP/dUTP (module M00053, complete in this genome)
1) ADP => dADP. dADP + Thioredoxin disulfide + H2O <=> Thioredoxin + ADP (R02017, EC 1.17.4.1). Catalysed by ribonucleoside-diphosphate reductase alpha chain: CEQ48_12500; ribonucleoside-diphosphate reductase beta chain: CEQ48_12505.
2) dADP <=> dATP. ATP + dADP <=> ADP + dATP (R01137, EC 2.7.4.6). Catalysed by nucleoside-diphosphate kinase: CEQ48_15090.
3) New starting compound: GDP => dGDP. dGDP + Thioredoxin disulfide + H2O <=> GDP + Thioredoxin (R02019, EC 1.17.4.1). Catalysed by ribonucleoside-diphosphate reductase alpha chain: CEQ48_12500; ribonucleoside-diphosphate reductase beta chain: CEQ48_12505.
4) dGDP <=> dGTP. ATP + dGDP <=> ADP + dGTP (R01857, EC 2.7.4.6). Catalysed by nucleoside-diphosphate kinase: CEQ48_15090.
5) New starting compound: CDP => dCDP. dCDP + Thioredoxin disulfide + H2O <=> Thioredoxin + CDP (R02024, EC 1.17.4.1). Catalysed by ribonucleoside-diphosphate reductase alpha chain: CEQ48_12500; ribonucleoside-diphosphate reductase beta chain: CEQ48_12505.
6) dCDP <=> dCTP. ATP + dCDP <=> ADP + dCTP (R02326, EC 2.7.4.6). Catalysed by nucleoside-diphosphate kinase: CEQ48_15090.
7) New starting compound: UDP <=> dUDP. dUDP + Thioredoxin disulfide + H2O <=> Thioredoxin + UDP (R02018, EC 1.17.4.1). Catalysed by ribonucleoside-diphosphate reductase alpha chain: CEQ48_12500; ribonucleoside-diphosphate reductase beta chain: CEQ48_12505.
8) dUDP <=> dUTP. ATP + dUDP <=> ADP + dUTP (R02331, EC 2.7.4.6). Catalysed by nucleoside-diphosphate kinase: CEQ48_15090.

## Guanine ribonucleotide biosynthesis, IMP => GDP,GTP (module M00050, complete in this genome)
1) IMP => Xanthosine 5'-phosphate. IMP + NAD+ + H2O <=> Xanthosine 5'-phosphate + NADH + H+ (R01130, EC 1.1.1.205). Catalysed by IMP dehydrogenase: CEQ48_15035.
2) Xanthosine 5'-phosphate => GMP. ATP + Xanthosine 5'-phosphate + Ammonia <=> AMP + Diphosphate + GMP (R01230, EC 6.3.5.2). Catalysed by GMP synthase (glutamine-hydrolysing): CEQ48_15030. Alternatively: ATP + Xanthosine 5'-phosphate + L-Glutamine + H2O <=> AMP + Diphosphate + GMP + L-Glutamate (R01231, EC 6.3.5.2). Catalysed by GMP synthase (glutamine-hydrolysing): CEQ48_15030.
3) GMP <=> GDP. ATP + GMP <=> ADP + GDP (R00332, EC 2.7.4.8). Catalysed by guanylate kinase: CEQ48_05515.
4) GDP <=> GTP. ATP + GDP <=> ADP + GTP (R00330, EC 2.7.4.6). Catalysed by nucleoside-diphosphate kinase: CEQ48_15090.

## Pyrimidine ribonucleotide biosynthesis, UMP => UDP/UTP,CDP/CTP (module M00052, complete in this genome)
1) UMP <=> UDP. ATP + UMP <=> ADP + UDP (R00158, EC 2.7.4.22). Catalysed by uridylate kinase: CEQ48_07675.
2) UDP <=> UTP. ATP + UDP <=> ADP + UTP (R00156, EC 2.7.4.6). Catalysed by nucleoside-diphosphate kinase: CEQ48_15090.
3) UTP => CTP. ATP + UTP + Ammonia <=> ADP + Orthophosphate + CTP (R00571, EC 6.3.4.2). Catalysed by CTP synthase: pyrG (CEQ48_06795). Alternatively: ATP + UTP + L-Glutamine + H2O <=> ADP + Orthophosphate + CTP + L-Glutamate (R00573, EC 6.3.4.2). Catalysed by CTP synthase: pyrG.
4) CTP <=> CDP. ATP + CDP <=> ADP + CTP (R00570, EC 2.7.4.6). Catalysed by nucleoside-diphosphate kinase: CEQ48_15090.

## Adenine ribonucleotide biosynthesis, IMP => ADP,ATP (module M00049, complete in this genome)
1) IMP => N6-(1,2-Dicarboxyethyl)-AMP. GTP + IMP + L-Aspartate <=> GDP + Orthophosphate + N6-(1,2-Dicarboxyethyl)-AMP (R01135, EC 6.3.4.4). Catalysed by adenylosuccinate synthase: CEQ48_06005.
2) N6-(1,2-Dicarboxyethyl)-AMP => AMP. N6-(1,2-Dicarboxyethyl)-AMP <=> Fumarate + AMP (R01083, EC 4.3.2.2). Catalysed by adenylosuccinate lyase: CEQ48_13130.
3) AMP <=> ADP. ATP + AMP <=> 2 ADP (R00127, EC 2.7.4.3). Catalysed by adenylate kinase: CEQ48_13970.
4) ADP <=> ATP. ATP + NDP <=> ADP + Nucleoside triphosphate (R00331, EC 2.7.4.6). Catalysed by nucleoside-diphosphate kinase: CEQ48_15090.

## Pyrimidine deoxyribonucleotide biosynthesis, UDP => dTTP (module M00938, partly present)
1) UDP <=> dUDP. Reaction R02018 (CEQ48_12500, CEQ48_12505), as in step 7 of module M00053.
2) dUDP <=> dUTP. Reaction R02331 (CEQ48_15090), as in step 8 of module M00053.
3) dUTP => dUMP. Reaction R02100.
4) dUMP => dTMP. dUMP + 5,10-Methylenetetrahydrofolate <=> Dihydrofolate + dTMP (R02101, EC 2.1.1.45). Catalysed by thymidylate synthase: CEQ48_15490.
5) dTMP => dTDP. Reaction R02094.
6) dTDP <=> dTTP. ATP + dTDP <=> ADP + dTTP (R02093, EC 2.7.4.6). Catalysed by nucleoside-diphosphate kinase: CEQ48_15090.

## Adenine ribonucleotide degradation, AMP => Urate (module M00958, partly present)
1) AMP => IMP. Reaction R00181.
2) IMP => Inosine. IMP + H2O <=> Inosine + Orthophosphate (R01126, EC 3.1.3.5). Catalysed by 5'-nucleotidase: CEQ48_05320; 5'/3'-nucleotidase: CEQ48_16210; 5'-nucleotidase / UDP-sugar diphosphatase: ushA (CEQ48_08145).
3) From the substrate of step 1: AMP => Adenosine. AMP + H2O <=> Adenosine + Orthophosphate (R00183, EC 3.1.3.5). Catalysed by 5'-nucleotidase: CEQ48_05320; 5'/3'-nucleotidase: CEQ48_16210; 5'-nucleotidase / UDP-sugar diphosphatase: ushA.
4) Adenosine => Inosine. Adenosine + H2O <=> Inosine + Ammonia (R01560, EC 3.5.4.4). Catalysed by adenosine deaminase: CEQ48_19575; purine-nucleoside/S-methyl-5'-thioadenosine phosphorylase / adenosine deaminase: CEQ48_15330.
5) Inosine <=> Hypoxanthine. Inosine + Orthophosphate <=> Hypoxanthine + alpha-D-Ribose 1-phosphate (R01863, EC 2.4.2.1). Catalysed by purine-nucleoside phosphorylase: deoD (CEQ48_02600), deoD (CEQ48_07280); purine-nucleoside/S-methyl-5'-thioadenosine phosphorylase / adenosine deaminase: CEQ48_15330; purine/pyrimidine-nucleoside phosphorylase: CEQ48_03380.
6) Hypoxanthine => Xanthine. Reaction R01768 or R01769.
7) Xanthine => Urate. Reaction R02103 or R02107.

## Guanine ribonucleotide degradation, GMP => Urate (module M00959, partly present)
1) GMP => Guanosine. GMP + H2O <=> Guanosine + Orthophosphate (R01227, EC 3.1.3.5). Catalysed by 5'-nucleotidase: CEQ48_05320; 5'/3'-nucleotidase: CEQ48_16210; 5'-nucleotidase / UDP-sugar diphosphatase: ushA.
2) Guanosine <=> Guanine. Guanosine + Orthophosphate <=> Guanine + alpha-D-Ribose 1-phosphate (R02147, EC 2.4.2.1). Catalysed by purine-nucleoside phosphorylase: deoD; purine-nucleoside/S-methyl-5'-thioadenosine phosphorylase / adenosine deaminase: CEQ48_15330; purine/pyrimidine-nucleoside phosphorylase: CEQ48_03380.
3) Guanine => Xanthine. Reaction R01676.
4) Xanthine => Urate. Reaction R02103 or R02107.

## Further reactions
AMP => Adenine. AMP + H2O <=> Adenine + D-Ribose 5-phosphate (R00182, EC 3.2.2.4). Catalysed by pyrimidine/purine-5'-nucleotide nucleosidase: CEQ48_14420.
Adenine <=> AMP. AMP + Diphosphate <=> Adenine + 5-Phospho-alpha-D-ribose 1-diphosphate (R00190, EC 2.4.2.7). Catalysed by adenine phosphoribosyltransferase: CEQ48_13645.
Hypoxanthine => IMP. IMP + Diphosphate <=> Hypoxanthine + 5-Phospho-alpha-D-ribose 1-diphosphate (R01132, EC 2.4.2.8). Catalysed by hypoxanthine phosphoribosyltransferase: hpt (CEQ48_15920).
GMP => IMP. IMP + Ammonia + NADP+ <=> GMP + NADPH + H+ (R01134, EC 1.7.1.7). Catalysed by GMP reductase: CEQ48_04045.
dGTP => Deoxyguanosine. dGTP + H2O <=> Deoxyguanosine + Triphosphate (R01856, EC 3.1.5.1). Catalysed by dGTPase: CEQ48_09085.
dGMP => Deoxyguanosine. dGMP + H2O <=> Deoxyguanosine + Orthophosphate (R01968, EC 3.1.3.5, 3.1.3.89). Catalysed by 5'-nucleotidase: CEQ48_05320; 5'/3'-nucleotidase: CEQ48_16210; 5'-deoxynucleotidase: CEQ48_09090; 5'-nucleotidase / UDP-sugar diphosphatase: ushA.
Deoxyguanosine <=> Guanine. Deoxyguanosine + Orthophosphate <=> Guanine + 2-Deoxy-D-ribose 1-phosphate (R01969, EC 2.4.2.1). Catalysed by purine-nucleoside phosphorylase: deoD.
Guanine => GMP. GMP + Diphosphate <=> Guanine + 5-Phospho-alpha-D-ribose 1-diphosphate (R01229, EC 2.4.2.22, 2.4.2.8). Catalysed by hypoxanthine phosphoribosyltransferase: hpt; xanthine phosphoribosyltransferase: CEQ48_07585.
dGMP <=> dGDP. ATP + dGMP <=> ADP + dGDP (R02090, EC 2.7.4.8). Catalysed by guanylate kinase: CEQ48_05515.
CMP => Cytosine. CMP + H2O <=> Cytosine + D-Ribose 5-phosphate (R00510, EC 3.2.2.10). Catalysed by pyrimidine/purine-5'-nucleotide nucleosidase: CEQ48_14420.
Uracil => UMP. UMP + Diphosphate <=> Uracil + 5-Phospho-alpha-D-ribose 1-diphosphate (R00966, EC 2.4.2.9). Catalysed by uracil phosphoribosyltransferase: CEQ48_07825.
UMP => Uridine. UMP + H2O <=> Uridine + Orthophosphate (R00963, EC 3.1.3.5, 3.1.3.-). Catalysed by 5'-nucleotidase: CEQ48_05320; 5'/3'-nucleotidase: CEQ48_16210; pyrimidine 5'-nucleotidase: CEQ48_00220; 5'-nucleotidase / UDP-sugar diphosphatase: ushA.
Uridine => UMP. ATP + Uridine <=> ADP + UMP (R00964, EC 2.7.1.48). Catalysed by uridine kinase: CEQ48_13720.
UMP => Uracil. UMP + H2O <=> Uracil + D-Ribose 5-phosphate (R12955, EC 3.2.2.10). Catalysed by pyrimidine/purine-5'-nucleotide nucleosidase: CEQ48_14420.
Uridine => UMP. GTP + Uridine <=> GDP + UMP (R00968, EC 2.7.1.48). Catalysed by uridine kinase: CEQ48_13720.
Uridine <=> Uracil. Uridine + Orthophosphate <=> Uracil + alpha-D-Ribose 1-phosphate (R01876, EC 2.4.2.2, 2.4.2.3). Catalysed by uridine phosphorylase: CEQ48_13750; purine/pyrimidine-nucleoside phosphorylase: CEQ48_03380.
CMP => Cytidine. CMP + H2O <=> Cytidine + Orthophosphate (R00511, EC 3.1.3.5, 3.1.3.-). Catalysed by 5'-nucleotidase: CEQ48_05320; 5'/3'-nucleotidase: CEQ48_16210; pyrimidine 5'-nucleotidase: CEQ48_00220; 5'-nucleotidase / UDP-sugar diphosphatase: ushA.
Cytidine => CMP. ATP + Cytidine <=> ADP + CMP (R00513, EC 2.7.1.48). Catalysed by uridine kinase: CEQ48_13720.
CMP <=> CDP. ATP + CMP <=> ADP + CDP (R00512, EC 2.7.4.25). Catalysed by CMP/dCMP kinase: CEQ48_09410.
Cytidine => CMP. GTP + Cytidine <=> GDP + CMP (R00517, EC 2.7.1.48). Catalysed by uridine kinase: CEQ48_13720.
Cytidine => Uridine. Cytidine + H2O <=> Uridine + Ammonia (R01878, EC 3.5.4.5). Catalysed by cytidine deaminase: CEQ48_12615.
Cytidine <=> Cytosine. Cytidine + Orthophosphate <=> Cytosine + alpha-D-Ribose 1-phosphate (R02296, EC 2.4.2.2). Catalysed by purine/pyrimidine-nucleoside phosphorylase: CEQ48_03380.
dCMP => dUMP. dCMP + H2O <=> dUMP + Ammonia (R01663, EC 3.5.4.12). Catalysed by dCMP deaminase: CEQ48_01690.
dUMP => Deoxyuridine. dUMP + H2O <=> Deoxyuridine + Orthophosphate (R02102, EC 3.1.3.5, 3.1.3.89, 3.1.3.-). Catalysed by 5'-nucleotidase: CEQ48_05320; 5'/3'-nucleotidase: CEQ48_16210; 5'-deoxynucleotidase: CEQ48_09090; pyrimidine 5'-nucleotidase: CEQ48_00220; 5'-nucleotidase / UDP-sugar diphosphatase: ushA.
Deoxyuridine => dUMP. ATP + Deoxyuridine <=> ADP + dUMP (R02099, EC 2.7.1.21). Catalysed by thymidine kinase: CEQ48_12930.
dCMP => Deoxycytidine. dCMP + H2O <=> Deoxycytidine + Orthophosphate (R01664, EC 3.1.3.5, 3.1.3.89, 3.1.3.-). Catalysed by 5'-nucleotidase: CEQ48_05320; 5'/3'-nucleotidase: CEQ48_16210; 5'-deoxynucleotidase: CEQ48_09090; pyrimidine 5'-nucleotidase: CEQ48_00220; 5'-nucleotidase / UDP-sugar diphosphatase: ushA.
dCMP <=> dCDP. ATP + dCMP <=> ADP + dCDP (R01665, EC 2.7.4.25). Catalysed by CMP/dCMP kinase: CEQ48_09410.
Deoxycytidine => Deoxyuridine. Deoxycytidine + H2O <=> Deoxyuridine + Ammonia (R02485, EC 3.5.4.5). Catalysed by cytidine deaminase: CEQ48_12615.
dTMP => Thymidine. dTMP + H2O <=> Thymidine + Orthophosphate (R01569, EC 3.1.3.5, 3.1.3.89, 3.1.3.-). Catalysed by 5'-nucleotidase: CEQ48_05320; 5'/3'-nucleotidase: CEQ48_16210; 5'-deoxynucleotidase: CEQ48_09090; pyrimidine 5'-nucleotidase: CEQ48_00220; 5'-nucleotidase / UDP-sugar diphosphatase: ushA.
Thymidine => dTMP. ATP + Thymidine <=> ADP + dTMP (R01567, EC 2.7.1.21). Catalysed by thymidine kinase: CEQ48_12930.
dTMP => Thymine. dTMP + H2O <=> Thymine + 2-Deoxy-D-ribose 1-phosphate (R12956, EC 3.2.2.10). Catalysed by pyrimidine/purine-5'-nucleotide nucleosidase: CEQ48_14420.
Thymidine <=> Thymine. Thymidine + Orthophosphate <=> Thymine + 2-Deoxy-D-ribose 1-phosphate (R01570, EC 2.4.2.2, 2.4.2.4). Catalysed by thymidine phosphorylase: deoA (CEQ48_07270); purine/pyrimidine-nucleoside phosphorylase: CEQ48_03380.
dTTP => dTMP. dTTP + H2O <=> dTMP + Diphosphate (R11323, EC 3.6.1.9). Catalysed by nucleoside triphosphate diphosphatase: CEQ48_06790.
Inosine <=> IMP. ATP + Inosine <=> ADP + IMP (R01131, EC 2.7.1.73). Catalysed by inosine kinase: CEQ48_04460, CEQ48_13115.
Adenosine <=> Adenine. Adenosine + Orthophosphate <=> Adenine + alpha-D-Ribose 1-phosphate (R01561, EC 2.4.2.1). Catalysed by purine-nucleoside phosphorylase: deoD; purine-nucleoside/S-methyl-5'-thioadenosine phosphorylase / adenosine deaminase: CEQ48_15330; purine/pyrimidine-nucleoside phosphorylase: CEQ48_03380.
Xanthine => Xanthosine 5'-phosphate. Xanthosine 5'-phosphate + Diphosphate <=> Xanthine + 5-Phospho-alpha-D-ribose 1-diphosphate (R02142, EC 2.4.2.22, 2.4.2.8). Catalysed by hypoxanthine phosphoribosyltransferase: hpt; xanthine phosphoribosyltransferase: CEQ48_07585.
Xanthosine 5'-phosphate => Xanthosine. Xanthosine 5'-phosphate + H2O <=> Xanthosine + Orthophosphate (R02719, EC 3.1.3.5). Catalysed by 5'-nucleotidase: CEQ48_05320; 5'/3'-nucleotidase: CEQ48_16210; 5'-nucleotidase / UDP-sugar diphosphatase: ushA.
Xanthosine <=> Xanthine. Xanthosine + Orthophosphate <=> Xanthine + alpha-D-Ribose 1-phosphate (R02297, EC 2.4.2.1). Catalysed by purine-nucleoside phosphorylase: deoD; purine/pyrimidine-nucleoside phosphorylase: CEQ48_03380.
ATP => AMP. ATP + H2O <=> AMP + Diphosphate (R00087, EC 3.6.1.9). Catalysed by nucleoside triphosphate diphosphatase: CEQ48_06790.
ATP => dATP. ATP + Formate <=> dATP + CO2 + H2O (R11634, EC 1.1.98.6). Catalysed by ribonucleoside-triphosphate reductase (formate): CEQ48_05195.
GTP => GMP. GTP + H2O <=> GMP + Diphosphate (R00426, EC 3.6.1.9). Catalysed by nucleoside triphosphate diphosphatase: CEQ48_06790.
GTP => dGTP. GTP + Formate <=> dGTP + CO2 + H2O (R11633, EC 1.1.98.6). Catalysed by ribonucleoside-triphosphate reductase (formate): CEQ48_05195.
UTP => UMP. UTP + H2O <=> UMP + Diphosphate (R00662, EC 3.6.1.9). Catalysed by nucleoside triphosphate diphosphatase: CEQ48_06790.
UTP => dUTP. UTP + Formate <=> dUTP + CO2 + H2O (R11635, EC 1.1.98.6). Catalysed by ribonucleoside-triphosphate reductase (formate): CEQ48_05195.
CTP => CMP. CTP + H2O <=> CMP + Diphosphate (R00515, EC 3.6.1.9). Catalysed by nucleoside triphosphate diphosphatase: CEQ48_06790.
CTP => dCTP. CTP + Formate <=> dCTP + CO2 + H2O (R11636, EC 1.1.98.6). Catalysed by ribonucleoside-triphosphate reductase (formate): CEQ48_05195.
Guanosine <=> GMP. ATP + Guanosine <=> ADP + GMP (R01228, EC 2.7.1.73). Catalysed by inosine kinase: CEQ48_04460, CEQ48_13115.
XTP => Xanthosine 5'-phosphate. XTP + H2O <=> Xanthosine 5'-phosphate + Diphosphate (R02720, EC 3.6.1.66). Catalysed by XTP/dITP diphosphohydrolase: CEQ48_16535.
dIDP <=> dITP. ATP + dIDP <=> ADP + dITP (R03530, EC 2.7.4.6). Catalysed by nucleoside-diphosphate kinase: CEQ48_15090.
dITP => 2'-Deoxyinosine 5'-phosphate. dITP + H2O <=> 2'-Deoxyinosine 5'-phosphate + Diphosphate (R03531, EC 3.6.1.66). Catalysed by XTP/dITP diphosphohydrolase: CEQ48_16535.
2'-Deoxyinosine 5'-phosphate => Deoxyinosine. 2'-Deoxyinosine 5'-phosphate + H2O <=> Deoxyinosine + Orthophosphate (R12958, EC 3.1.3.5, 3.1.3.89). Catalysed by 5'-nucleotidase: CEQ48_05320; 5'/3'-nucleotidase: CEQ48_16210; 5'-deoxynucleotidase: CEQ48_09090; 5'-nucleotidase / UDP-sugar diphosphatase: ushA.
Deoxyinosine <=> Hypoxanthine. Deoxyinosine + Orthophosphate <=> Hypoxanthine + 2-Deoxy-D-ribose 1-phosphate (R02748, EC 2.4.2.1). Catalysed by purine-nucleoside phosphorylase: deoD.
XTP => XDP. XTP + H2O <=> XDP + Orthophosphate (R12589, EC 3.6.1.73). Catalysed by inosine/xanthosine triphosphatase: CEQ48_15365.
ITP => IDP. ITP + H2O <=> IDP + Orthophosphate (R00719, EC 3.6.1.73). Catalysed by inosine/xanthosine triphosphatase: CEQ48_15365.
IDP <=> ITP. ATP + IDP <=> ADP + ITP (R00722, EC 2.7.4.6). Catalysed by nucleoside-diphosphate kinase: CEQ48_15090.
dAMP <=> dADP. ATP + dAMP <=> ADP + dADP (R01547, EC 2.7.4.3). Catalysed by adenylate kinase: CEQ48_13970.
dAMP => Deoxyadenosine. dAMP + H2O <=> Deoxyadenosine + Orthophosphate (R02088, EC 3.1.3.5, 3.1.3.89). Catalysed by 5'-nucleotidase: CEQ48_05320; 5'/3'-nucleotidase: CEQ48_16210; 5'-deoxynucleotidase: CEQ48_09090; 5'-nucleotidase / UDP-sugar diphosphatase: ushA.
Deoxyadenosine => Deoxyinosine. Deoxyadenosine + H2O <=> Deoxyinosine + Ammonia (R02556, EC 3.5.4.4). Catalysed by adenosine deaminase: CEQ48_19575.
Deoxyadenosine <=> Adenine. Deoxyadenosine + Orthophosphate <=> Adenine + 2-Deoxy-D-ribose 1-phosphate (R02557, EC 2.4.2.1). Catalysed by purine-nucleoside phosphorylase: deoD.

## Modules complete in this genome
Adenine ribonucleotide biosynthesis, IMP => ADP,ATP (M00049)
Guanine ribonucleotide biosynthesis, IMP => GDP,GTP (M00050)
Pyrimidine ribonucleotide biosynthesis, UMP => UDP/UTP,CDP/CTP (M00052)
Deoxyribonucleotide biosynthesis, ADP/GDP/CDP/UDP => dATP/dGTP/dCTP/dUTP (M00053)
